Chloroalkane and chloroalkene degradation in Yersinia pestis CO92
Subsystem of Path2Models BMID000000141394, a genome-scale metabolic model of Yersinia pestis CO92. It holds 4 reactions and 3 genes.
The model assigns no subsystems; reactions are grouped by the KEGG pathway of their KEGG reaction, so a group may be only a fragment of its pathway. Arrows are two-way because the pipeline did not curate directions.

reaction | equation | compartment | EC | gene rule | PMID
trans-3-Chloro-2-propene-1-ol:NAD+ oxidoreductase | H(+) + NADH(2-) + trans-3-Chloroallyl aldehyde <=> 3-chloroprop-2-en-1-ol + NAD(+) | intracellular | 1.1.1.1 | YPO_RS08490 or adhE | -
cis-3-chloro-2-propene-1-ol:NAD+ oxidoreductase | H(+) + NADH(2-) + cis-3-Chloroallyl aldehyde <=> cis-3-chloroprop-2-en-1-ol + NAD(+) | intracellular | 1.1.1.1 | YPO_RS08490 or adhE | -
toluene dioxygenase | 4 H(+) + 3 Cl(-) + glyoxylate + NAD(+) <=> H(+) + NADH(2-) + trichloroethene + H2O + dioxygen | intracellular | 1.14.12.11 | YPO_RS05585 | -
toluene dioxygenase | 5 H(+) + 2 formate + 3 Cl(-) + NAD(+) <=> H(+) + NADH(2-) + trichloroethene + 2 H2O + dioxygen | intracellular | 1.14.12.11 | YPO_RS05585 | -